KBase model GCF_000330885.1: Fatty Acid Degradation
Organism: Rhizobium tropici CIAT 899
5 reactions and 15 genes.
The model file names no subsystems; reactions are grouped by the subsystem or pathway that their identifiers have in BiGG, VMH, KEGG or MetaCyc, so a group may be only a fragment of its pathway.

1. (S)-3-Hydroxybutanoyl-CoA:NAD+ oxidoreductase (rxn01451_c0), EC 1.1.1.211, 1.1.1.35
   NAD + (S)-3-Hydroxybutyryl-CoA <=> NADH + H+ + Acetoacetyl-CoA  (cytosol)
   Genes: RTCIAT899_RS03045 and RTCIAT899_RS26785 and RTCIAT899_RS14170

2. Acetyl-CoA:acetyl-CoA C-acetyltransferase (rxn00178_c0), EC 2.3.1.9
   2 Acetyl-CoA <=> CoA + Acetoacetyl-CoA  (cytosol)
   Genes: (RTCIAT899_RS22675 and RTCIAT899_RS17465 and RTCIAT899_RS03040) or (RTCIAT899_RS29405 and RTCIAT899_RS21310 and RTCIAT899_RS21305 and RTCIAT899_RS17465 and RTCIAT899_RS03040 and RTCIAT899_RS17880 and RTCIAT899_RS22675)

3. (S)-3-Hydroxybutanoyl-CoA 3-epimerase (rxn02345_c0), EC 5.1.2.3
   (S)-3-Hydroxybutyryl-CoA <=> (R)-3-Hydroxybutanoyl-CoA  (cytosol)
   Genes: RTCIAT899_RS03045 and RTCIAT899_RS14170

4. (S)-3-Hydroxybutanoyl-CoA hydro-lyase (rxn02167_c0), EC 4.2.1.-, 4.2.1.17, 4.2.1.55
   (S)-3-Hydroxybutyryl-CoA <=> H2O + Crotonyl-CoA  (cytosol)
   Genes: RTCIAT899_RS04350 and RTCIAT899_RS14145 and RTCIAT899_RS02190 and RTCIAT899_RS14170 and RTCIAT899_RS08350

5. Butanoyl-CoA:oxygen 2-oxidoreductase (rxn00872_c0), EC 1.3.3.6, 1.3.8.1, 1.3.99.-
   Crotonyl-CoA + FADH2 => FAD + H+ + Butyryl-CoA  (cytosol)
   Genes: RTCIAT899_RS05010